Drug metabolism in Agrobacterium tumefaciens str Cherry 2E 2 2
Subsystem of AGORA2 Agrobacterium tumefaciens str Cherry 2E 2 2, a genome-scale metabolic model of Agrobacterium tumefaciens str Cherry 2E 2 2, version 2.01. It holds 7 reactions and 2 genes.

1. Chloramphenicol Microbiota nitroreduction (CAP_NR)
   Chloramphenicol + H+ + NADPH <=> H2O + NADP+ + Nitrosochloramphenicol  (cytosol)
   Genes: 1281779.3.3522.peg

2. Cytochrome Cbb3 oxidase (Ubiquinol), periplasmatic (CCOuqpp)
   4 H+ [cytosol] + 0.5 O2 [cytosol] + Ubiquinol-8 [cytosol] => H2O [cytosol] + 4 H+ [periplasm] + Ubiquinone-8 [cytosol]

3. Clonazepam Microbiota nitroreduction (CZP_NR)
   Clonazepam + 3 H+ + 3 NADPH <=> 7-Aminoclonazepam + 2 H2O + 3 NADP+  (cytosol)
   Genes: 1281779.3.3522.peg

4. Cytidine Deaminase (Gemcitabine) (DFDCYTDD)
   Gemcitabine + H2O + H+ => 2,2-Difluorodeoxyuridine + Ammonium  (cytosol)
   Genes: 1281779.3.4687.peg

5. H+/K+ Gastric/Non-Gastric P-ATPase And ABC ATPase, periplasmatic (HKtpp), EC 3.6.3.10, 3.6.3.12
   ATP [cytosol] + H2O [cytosol] + potassium [periplasm] => ADP [cytosol] + H+ [periplasm] + potassium [cytosol] + phosphate [cytosol]

6. Nitrazepam Microbiota nitroreduction (NZP_NR)
   3 H+ + 3 NADPH + Nitrazepam, Benzalin, Neozepam <=> 7-Amino Nitrozepam + 2 H2O + 3 NADP+  (cytosol)
   Genes: 1281779.3.3522.peg

7. NAD(P) transhydrogenase, periplasmatic (THD2pp), EC 1.6.1.1
   2 H+ [periplasm] + NADH [cytosol] + NADP+ [cytosol] => 2 H+ [cytosol] + NAD+ [cytosol] + NADPH [cytosol]